Gut microbiome atlas model msp_0007: Taurine and hypotaurine metabolism
Organism: Bacteroides ovatus (metagenomic species pangenome msp_0007)
4 reactions.
The model file names no subsystems; reactions are grouped by the subsystem or pathway that their identifiers have in BiGG, VMH, KEGG or MetaCyc, so a group may be only a fragment of its pathway.

reaction | equation | compartment | EC | gene rule | PMID
rxn00173: Acetyl-CoA:orthophosphate acetyltransferase | Phosphate + Acetyl-CoA + H+ <-> CoA + Acetylphosphate | cytosol | 2.3.1.8 | - | -
rxn00225: ATP:acetate phosphotransferase | ADP + Acetylphosphate -> ATP + Acetate + H+ | cytosol | 2.7.2.1, 2.7.2.15 | - | -
rxn01231: 3-Sulfoalanine carboxy-lyase | H+ + L-Cysteate -> CO2 + Taurine | cytosol | 4.1.1.15, 4.1.1.29 | - | -
rxn01784: 3-Sulfino-L-alanine carboxy-lyase | H+ + 3-Sulfinoalanine -> CO2 + Hypotaurine | cytosol | 4.1.1.15, 4.1.1.29 | - | -